Galactose metabolism in an organism or community that the file does not name
Subsystem of XR_RA (itsamit/BovineGut), a genome-scale metabolic model of an organism or community that the file does not name. It holds 26 reactions and 35 genes.
The model file names no subsystems; reactions are grouped by the subsystem or pathway that their identifiers have in BiGG, VMH, KEGG or MetaCyc, so a group may be only a fragment of its pathway.

- D-Tagatose 6-phosphate + ATP <=> D-Tagatose 1,6-biphosphate + ADP + H+ in the c0ra. ATP:D-tagatose-6-phosphate 1-phosphotransferase (EC 2.7.1.11, 2.7.1.144, 2.7.1.56), encoded by ((fig|6666666.1104744.peg.1149) and unknown gene) or fig|6666666.1104744.peg.2678 or fig|6666666.1104744.peg.1779 or fig|6666666.1104744.peg.460 or fig|6666666.1104744.peg.1757.
- UDP-glucose <=> UDP-galactose in the c0ra. UDPglucose 4-epimerase (EC 5.1.3.2), encoded by fig|6666666.1104744.peg.4176 or fig|6666666.1104744.peg.334 or fig|6666666.1104744.peg.3893 or fig|6666666.1104744.peg.1367.
- D-Galactose 1-phosphate + UTP <=> PPi + UDP-galactose in the c0ra. UTP alpha D galactose 1 phosphate uridylyltransferase (EC 2.7.7.10), encoded by fig|6666666.1104744.peg.2265.
- Stachyose + H2O => Galactose + Melitose in the c0ra. a-galactosidase (stachyose) (EC 3.2.1.22), encoded by fig|6666666.1104744.peg.1151 or fig|6666666.1104744.peg.1711 or fig|6666666.1104744.peg.160 or fig|6666666.1104744.peg.636 or fig|6666666.1104744.peg.1100.
- Melibiose + H2O <=> D-Glucose + Galactose in the c0ra. melibiose galactohydrolase (EC 3.2.1.22), encoded by fig|6666666.1104744.peg.1151 or fig|6666666.1104744.peg.160 or fig|6666666.1104744.peg.1711 or fig|6666666.1104744.peg.636 or fig|6666666.1104744.peg.1100.
- ATP + Galactose <=> ADP + H+ + D-Galactose 1-phosphate in the c0ra. ATP:D-galactose 1-phosphotransferase (EC 2.7.1.6), encoded by fig|6666666.1104744.peg.1757.
- Melitose + H2O => Sucrose + Galactose in the c0ra. Raffinose galactohydrolase (EC 3.2.1.22), encoded by fig|6666666.1104744.peg.636 or fig|6666666.1104744.peg.1100 or fig|6666666.1104744.peg.1151 or fig|6666666.1104744.peg.160 or fig|6666666.1104744.peg.1711.
- H2O + Melitose => D-Fructose + Melibiose in the c0ra. Raffinose fructohydrolase (EC 3.2.1.26), encoded by fig|6666666.1104744.peg.703.
- Manninotriose + H2O => Galactose + Melibiose in the c0ra. rxn03838 (EC 3.2.1.22), encoded by fig|6666666.1104744.peg.636 or fig|6666666.1104744.peg.1100 or fig|6666666.1104744.peg.1151 or fig|6666666.1104744.peg.160 or fig|6666666.1104744.peg.1711.
- Stachyose + H2O <=> D-Fructose + Manninotriose in the c0pr. Stachyose fructohydrolase (EC 3.2.1.26), encoded by fig|6666666.670881.peg.2873.
- H2O + Manninotriose => Galactose + Melibiose in the c0pr. rxn03838 (EC 3.2.1.22), encoded by fig|6666666.670881.peg.2632.
- Melibiose + H2O <=> D-Glucose + Galactose in the c0pr. melibiose galactohydrolase (EC 3.2.1.22), encoded by fig|6666666.670881.peg.2632.
- ATP + Galactose <=> D-Galactose 1-phosphate + ADP + H+ in the c0pr. ATP:D-galactose 1-phosphotransferase (EC 2.7.1.6), encoded by fig|6666666.670881.peg.1624 or fig|6666666.670881.peg.431.
- UDP-glucose <=> UDP-galactose in the c0pr. UDPglucose 4-epimerase (EC 5.1.3.2), encoded by fig|6666666.670881.peg.882 or fig|6666666.670881.peg.457 or fig|6666666.670881.peg.459 or fig|6666666.670881.peg.1850.
- UDP-galactose <=> UDP-D-galacto-1,4-furanose in the c0pr. UDP-D-galactopyranose furanomutase (EC 5.4.99.9), encoded by fig|6666666.670881.peg.1605.
- H2O + Stachyose => Galactose + Melitose in the c0pr. a-galactosidase (stachyose) (EC 3.2.1.22), encoded by fig|6666666.670881.peg.2632.
- Melitose + H2O => Sucrose + Galactose in the c0pr. Raffinose galactohydrolase (EC 3.2.1.22), encoded by fig|6666666.670881.peg.2632.
- Sucrose + H2O => D-Glucose + D-Fructose in the c0pr. sucrose glucohydrolase (EC 3.2.1.10, 3.2.1.20, 3.2.1.48), encoded by fig|6666666.670881.peg.2292 or fig|6666666.670881.peg.2904 or fig|6666666.670881.peg.1232 or fig|6666666.670881.peg.1230.
- H2O + Melitose => D-Fructose + Melibiose in the c0pr. Raffinose fructohydrolase (EC 3.2.1.26), encoded by fig|6666666.670881.peg.2873.
- Lactose-6-phosphate + H2O => beta-D-Glucose + 6-Phospho-D-galactose in the c0pr. Lactose 6-phosphate 6-phosphogalactohydrolase (EC 3.2.1.85), encoded by fig|6666666.670881.peg.2797.
- 6-Phospho-D-galactose <=> D-Tagatose 6-phosphate in the c0pr. D-Galactose 6-phosphate ketol-isomerase (EC 5.3.1.26), encoded by fig|6666666.670881.peg.426.
- UTP + D-Tagatose 6-phosphate <=> D-Tagatose 1,6-biphosphate + UDP + H+ in the c0pr. UTP:D-Tagatose 6-phosphate 1-phosphotransferase (EC 2.7.1.11), encoded by fig|6666666.670881.peg.2978 or fig|6666666.670881.peg.2977.
- CTP + D-Tagatose 6-phosphate <=> H+ + CDP + D-Tagatose 1,6-biphosphate in the c0pr. CTP:D-Tagatose 6-phosphate 1-phosphotransferase (EC 2.7.1.11), encoded by fig|6666666.670881.peg.2977 or fig|6666666.670881.peg.2978.
- ATP + D-Tagatose 6-phosphate <=> ADP + H+ + D-Tagatose 1,6-biphosphate in the c0pr. ATP:D-tagatose-6-phosphate 1-phosphotransferase (EC 2.7.1.11, 2.7.1.144, 2.7.1.56), encoded by fig|6666666.670881.peg.1269 or fig|6666666.670881.peg.2977 or fig|6666666.670881.peg.2978 or fig|6666666.670881.peg.1624 or fig|6666666.670881.peg.431.
- ITP + D-Tagatose 6-phosphate <=> H+ + IDP + D-Tagatose 1,6-biphosphate in the c0pr. ITP:D-Tagatose 6-phosphate 1-phosphotransferase (EC 2.7.1.11), encoded by fig|6666666.670881.peg.2977 or fig|6666666.670881.peg.2978.
- 2-Dehydro-3-deoxy-D-galactonate 6-phosphate <=> Pyruvate + Glyceraldehyde3-phosphate in the c0pr. 2 dehydro 3 deoxy D galactonate 6 phosphate D glyceraldehyde 3 phosphate lyase pyruvate forming (EC 4.1.2.21, 4.1.2.55), encoded by fig|6666666.670881.peg.1355.